Cardiolipin Biosynthesis CL(10:0/14:0/18:2(9Z,11Z)/21:0) (SMP0177538, PW179230)

Organism: Homo sapiens
Category: Metabolite Pathway / Metabolic

Description:
Cardiolipin (CL) is an important component of the inner mitochondrial membrane where it constitutes about 20% of the total lipid composition. It is essential for the optimal function of numerous enzymes that are involved in mitochondrial energy metabolism (Wikipedia). Cardiolipin biosynthesis occurs mainly in the mitochondria, but there also exists an alternative synthesis route for CDP-diacylglycerol that takes place in the endoplasmic reticulum. This second route may supplement this pathway. All membrane-localized enzymes are coloured dark green in the image. First, dihydroxyacetone phosphate (or glycerone phosphate) from glycolysis is used by the cytosolic enzyme glycerol-3-phosphate dehydrogenase [NAD(+)] to synthesize sn-glycerol 3-phosphate. Second, the mitochondrial outer membrane enzyme glycerol-3-phosphate acyltransferase esterifies an acyl-group to the sn-1 position of sn-glycerol 3-phosphate to form 1-acyl-sn-glycerol 3-phosphate (lysophosphatidic acid or LPA). Third, the enzyme 1-acyl-sn-glycerol-3-phosphate acyltransferase converts LPA into phosphatidic acid (PA or 1,2-diacyl-sn-glycerol 3-phosphate) by esterifying an acyl-group to the sn-2 position of the glycerol backbone. PA is then transferred to the inner mitochondrial membrane to continue cardiolipin synthesis. Fourth, magnesium-dependent phosphatidate cytidylyltransferase catalyzes the conversion of PA into CDP-diacylglycerol. Fifth, CDP-diacylglycerol--glycerol-3-phosphate 3-phosphatidyltransferase synthesizes phosphatidylglycerophosphate (PGP). Sixth, phosphatidylglycerophosphatase and protein-tyrosine phosphatase dephosphorylates PGP to form phosphatidylglycerol (PG). Last, cardiolipin synthase catalyzes the synthesis of cardiolipin by transferring a phosphatidyl group from a second CDP-diacylglycerol to PG. It requires a divalent metal cation cofactor.

References:
PMID 16678169, PMID 21173190, PMID 22409430, PMID 16460752, PMID 24549054, PMID 7772607, PMID 14702039, PMID 17974005